Propanoate metabolism in Rickettsia conorii (strain ATCC VR-613 / Malish 7)
Subsystem of Path2Models BMID000000140624, a genome-scale metabolic model of Rickettsia conorii (strain ATCC VR-613 / Malish 7). It holds 6 reactions and 10 genes.
The model assigns no subsystems; reactions are grouped by the KEGG pathway of their KEGG reaction, so a group may be only a fragment of its pathway. Arrows are two-way because the pipeline did not curate directions.

1. Acetyl-CoA:acetyl-CoA C-acetyltransferase, EC 2.3.1.16, 2.3.1.9
   CoA + acetoacetyl-CoA(4-) <-> 2 acetyl-CoA(4-)  (intracellular)
   Genes: RC_RS05635 [RC1134] or RC1135

2. Propanoyl-CoA:carbon-dioxide ligase (ADP-forming), EC 6.4.1.3
   H(+) + (S)-methylmalonyl-CoA(5-) + ADP + phosphate <-> ATP + bicarbonate + propionyl-CoA(4-)  (intracellular)
   Genes: RC_RS04780 [RC0959] or RC_RS04785 [RC0960]

3. propanoyl-CoA:phosphate propanoyltransferase, EC 2.3.1.8, 2.3.1.n10
   CoA + propanoyl phosphate <-> propionyl-CoA(4-) + phosphate  (intracellular)
   Genes: RC0147

4. ATP:propanoate phosphotransferase, EC 2.7.2.1, 2.7.2.15
   ATP + propionate <-> propanoyl phosphate + ADP  (intracellular)
   Genes: RC0148 or RC0149 or RC0150

5. Succinate:CoA ligase (ADP-forming), EC 6.2.1.4, 6.2.1.5
   ADP + phosphate + succinyl-CoA(5-) <-> CoA + succinate(2-) + ATP  (intracellular)
   Genes: sucD [RC0598] or sucC [RC0599]

6. Succinate:CoA ligase (GDP-forming), EC 6.2.1.4
   H(+) + CoA + succinate(2-) + GTP <-> GDP(2-) + phosphate + succinyl-CoA(5-)  (intracellular)
   Genes: sucD [RC0598] or sucC [RC0599]

Genes: sucD, sucC, RC_RS05635, RC1135, RC_RS04780, RC_RS04785, RC0147, RC0148, RC0149, RC0150